# Glyoxylate and dicarboxylate metabolism - Acetobacter pasteurianus IFO 3283-26
KEGG pathway apx00630
Organism: Acetobacter pasteurianus IFO 3283-26 (Prokaryotes > Bacteria > Alphaproteobacteria > Acetobacter)
Genes are placed on KEGG's reference pathway by orthology. The organism may not use every step.
Only part of this genome's gene assignments is listed here.
Class: Metabolism > Carbohydrate metabolism

## Reactions
* 2-Phosphoglycolate => Glycolate. 2-Phosphoglycolate + H2O <=> Glycolate + Orthophosphate (R01334, EC 3.1.3.18). Catalysed by phosphoglycolate phosphatase: APA26_16140.
* Hydrogen peroxide => Oxygen. 2 Hydrogen peroxide <=> Oxygen + 2 H2O (R00009, EC 1.11.1.6). Catalysed by catalase: APA26_13180.
* Glycine => L-Serine. 5,10-Methylenetetrahydrofolate + Glycine + H2O <=> Tetrahydrofolate + L-Serine (R00945, EC 2.1.2.1). Catalysed by glycine hydroxymethyltransferase: APA26_19360.
* Glycine => Ammonia. Glycine + Tetrahydrofolate + NAD+ <=> 5,10-Methylenetetrahydrofolate + Ammonia + CO2 + NADH + H+ (R01221, EC 1.4.1.27). Catalysed by glycine cleavage system P protein (glycine dehydrogenase): APA26_24220; dihydrolipoyl dehydrogenase: APA26_07680, APA26_12150; glycine cleavage system T protein (aminomethyltransferase): APA26_24240; glycine cleavage system H protein: APA26_24230.
* Acetyl-CoA + Oxaloacetate <=> Citrate. Citrate + CoA <=> Acetyl-CoA + H2O + Oxaloacetate (R00351, EC 2.3.3.1, 2.3.3.5). Catalysed by citrate synthase: APA26_10670; 2-methylcitrate synthase: APA26_03600.
* Citrate <=> cis-Aconitate. Citrate <=> cis-Aconitate + H2O (R01325, EC 4.2.1.3). Catalysed by aconitate hydratase: APA26_25120.
* cis-Aconitate <=> Isocitrate. Isocitrate <=> cis-Aconitate + H2O (R01900, EC 4.2.1.3). Catalysed by aconitate hydratase: APA26_25120.
* Formate <=> CO2. Formate + NAD+ <=> H+ + CO2 + NADH (R00519, EC 1.17.1.9). Catalysed by formate dehydrogenase major subunit: APA26_14860; formate dehydrogenase iron-sulfur subunit: APA26_14850; formate dehydrogenase subunit gamma: APA26_14840.
* Oxalyl-CoA => Formyl-CoA. Oxalyl-CoA <=> Formyl-CoA + CO2 (R01908, EC 4.1.1.8). Catalysed by oxalyl-CoA decarboxylase: APA26_15720.
* Formyl-CoA => Oxalyl-CoA + Formate. Formyl-CoA + Oxalate <=> Formate + Oxalyl-CoA (R07290, EC 2.8.3.16). Catalysed by formyl-CoA transferase: APA26_15730.
* Glycolaldehyde <=> Glycolate. Glycolaldehyde + NAD+ + H2O <=> Glycolate + NADH + H+ (R01333, EC 1.2.1.21). Catalysed by lactaldehyde dehydrogenase / glycolaldehyde dehydrogenase: APA26_04640.
* L-Glutamate => L-Glutamine. ATP + L-Glutamate + Ammonia <=> ADP + Orthophosphate + L-Glutamine (R00253, EC 6.3.1.2). Catalysed by glutamine synthetase: APA26_06310.
* D-Glycerate => 2-Phospho-D-glycerate. D-Glycerate + ATP <=> 2-Phospho-D-glycerate + ADP (R08572, EC 2.7.1.165). Catalysed by glycerate 2-kinase: APA26_00840, APA26_05700.
* Acetate => Acetyl-CoA. ATP + Acetate + CoA <=> AMP + Diphosphate + Acetyl-CoA (R00235, EC 6.2.1.1). Catalysed by acetyl-CoA synthetase: APA26_03620, APA26_07080.
* N-Formylderivatives => Formate. Formamide + H2O <=> Formate + Ammonia (R00524, EC 3.5.1.49). Catalysed by formamidase: APA26_01550.
* N-Formylderivatives => Formate. 10-Formyltetrahydrofolate + H2O <=> Formate + Tetrahydrofolate (R00944, EC 3.5.1.10). Catalysed by formyltetrahydrofolate deformylase: APA26_05510.

## Modules complete in this genome
* Glycine cleavage system (M00621)
